Transport, extracellular in an organism or community that the file does not name
Subsystem of NT5072 (franciscozorrilla/melanie_screen_GEMs), a genome-scale metabolic model of an organism or community that the file does not name. It holds 36 reactions and 20 genes.
The model file names no subsystems; reactions are grouped by the subsystem or pathway that their identifiers have in BiGG, VMH, KEGG or MetaCyc, so a group may be only a fragment of its pathway.

- Acetoacetate [extracellular space] + H+ [extracellular space] ⇌ Acetoacetate [cytosol] + H+ [cytosol]. Acetoacetate transport via proton symport, no gene assigned.
- Acetaldehyde [extracellular space] ⇌ Acetaldehyde [cytosol]. Acetaldehyde reversible transport, spontaneous (no gene).
- Phosphoenolpyruvate [cytosol] + N-Acetyl-D-mannosamine [extracellular space] → N-Acetyl-D-mannosamine 6-phosphate [cytosol] + Pyruvate [cytosol]. N-acetyl-D-mannosamine transport via PTS, encoded by NZ_JVGP01000036_1_17 and NZ_JVGP01000036_1_18 and NZ_JVGP01000036_1_19.
- L-Alanine [extracellular space] + Sodium [extracellular space] → L-Alanine [cytosol] + Sodium [cytosol]. Alanine-Sodium symporter, encoded by NZ_JVGP01000008_1_16.
- D Arabinose [extracellular space] ⇌ D Arabinose [cytosol]. D arabinose reversible transport, no gene assigned.
- L-Arginine [extracellular space] + H+ [extracellular space] → L-Arginine [cytosol] + H+ [cytosol]. L arganine reversible transport via proton symport, encoded by NZ_JVGP01000012_1_17.
- Butyrate (n-C4:0) [extracellular space] + H+ [extracellular space] ⇌ Butyrate (n-C4:0) [cytosol] + H+ [cytosol]. Butyrate transport via proton symport, reversible, no gene assigned.
- Benzoate [extracellular space] ⇌ Benzoate [cytosol]. Benzoate transport (diffusion), spontaneous (no gene).
- Choline [extracellular space] + H+ [extracellular space] ⇌ Choline [cytosol] + H+ [cytosol]. Choline transport via proton symport, no gene assigned.
- Citrate [extracellular space] + H+ [extracellular space] → Citrate [cytosol] + H+ [cytosol]. Citrate reversible transport via symport, encoded by NZ_JVGP01000012_1_65.
- CO2 [extracellular space] ⇌ CO2 [cytosol]. CO2 transporter via diffusion, spontaneous (no gene).
- Gamma-butyrobetaine [cytosol] + L-Carnitine [extracellular space] → L-Carnitine [cytosol] + Gamma-butyrobetaine [extracellular space]. Carnitine/butyrobetaine antiporter, no gene assigned.
- ATP [cytosol] + H2O [cytosol] + Meso-2,6-Diaminoheptanedioate [extracellular space] → Meso-2,6-Diaminoheptanedioate [cytosol] + ADP [cytosol] + H+ [cytosol] + Phosphate [cytosol]. M-diaminopimelic acid ABC transport, no gene assigned.
- Deoxycytidine [extracellular space] + H+ [extracellular space] → Deoxycytidine [cytosol] + H+ [cytosol]. Deoxycytidine transport in via proton symport, no gene assigned.
- ATP [cytosol] + H2O [cytosol] + Deoxyribose [extracellular space] → ADP [cytosol] + H+ [cytosol] + Phosphate [cytosol] + Deoxyribose [cytosol]. Deoxyribose transport via ABC system, encoded by NZ_JVGP01000013_1_64 and NZ_JVGP01000016_1_62 and NZ_JVGP01000033_1_125.
- Ethanolamine [extracellular space] ⇌ Ethanolamine [cytosol]. Ethanolamine transport via diffusion  extracellular, no gene assigned.
- Phosphoenolpyruvate [cytosol] + D-Fructose [extracellular space] → D-Fructose 6-phosphate [cytosol] + Pyruvate [cytosol]. Fructose transport via PEP:Pyr PTS (f6p generating), encoded by NZ_JVGP01000036_1_17 and NZ_JVGP01000036_1_18 and NZ_JVGP01000036_1_19.
- Glycolate [extracellular space] + H+ [extracellular space] ⇌ Glycolate [cytosol] + H+ [cytosol]. Glycolate transport via proton symport, reversible, no gene assigned.
- Glycerol [cytosol] ⇌ Glycerol [extracellular space]. Glycerol transport via channel, encoded by NZ_JVGP01000022_1_38.
- Glycine [extracellular space] + H+ [extracellular space] ⇌ Glycine [cytosol] + H+ [cytosol]. Glycine reversible transport via proton symport, encoded by NZ_JVGP01000036_1_46.
- Guanine [extracellular space] + H+ [extracellular space] → Guanine [cytosol] + H+ [cytosol]. Guanine reversible transport via proton symport, encoded by NZ_JVGP01000036_1_22.
- H2O [extracellular space] ⇌ H2O [cytosol]. H2O transport via diffusion, spontaneous (no gene).
- Hydrogen sulfide [extracellular space] ⇌ Hydrogen sulfide [cytosol]. H2St, spontaneous (no gene).
- H+ [extracellular space] + Hypoxanthine [extracellular space] → H+ [cytosol] + Hypoxanthine [cytosol]. Hypoxanthine reversible transport via proton symport, encoded by NZ_JVGP01000036_1_22.
- H+ [extracellular space] + Potassium [extracellular space] → H+ [cytosol] + Potassium [cytosol]. Potassium reversible transport  via proton symport, encoded by NZ_JVGP01000008_1_68 or NZ_JVGP01000008_1_69 or NZ_JVGP01000033_1_110.
- Sodium [cytosol] + H+ [extracellular space] → H+ [cytosol] + Sodium [extracellular space]. Sodium proton antiporter  HNA is 11, encoded by NZ_JVGP01000033_1_118.
- 2 Sodium [cytosol] + 3 H+ [extracellular space] → 3 H+ [cytosol] + 2 Sodium [extracellular space]. Sodium proton antiporter (H:NA is 1.5), encoded by NZ_JVGP01000033_1_118.
- Ammonium [extracellular space] ⇌ Ammonium [cytosol]. Ammonia reversible transport, spontaneous (no gene).
- NMN [extracellular space] → NMN [cytosol]. NMN permease, encoded by NZ_JVGP01000003_1_25.
- O2 [extracellular space] ⇌ O2 [cytosol]. O2 transport  diffusion, spontaneous (no gene).
- H+ [extracellular space] + (R)-Pantothenate [extracellular space] ⇌ H+ [cytosol] + (R)-Pantothenate [cytosol]. Pantothenate reversible transport via proton symport, no gene assigned.
- Ornithine [cytosol] + Putrescine [extracellular space] ⇌ Putrescine [cytosol] + Ornithine [extracellular space]. Putrescine/ornithine antiporter, encoded by NZ_JVGP01000008_1_78.
- Sodium [extracellular space] + L-Serine [extracellular space] → Sodium [cytosol] + L-Serine [cytosol]. L-serine via sodium symport, encoded by NZ_JVGP01000008_1_17.
- Spermidine [cytosol] + H+ [extracellular space] → H+ [cytosol] + Spermidine [extracellular space]. Spermidine transport out via proton antiport, no gene assigned.
- Sodium [extracellular space] + L-Threonine [extracellular space] → Sodium [cytosol] + L-Threonine [cytosol]. L-threonine  via sodium symport, encoded by NZ_JVGP01000008_1_17.
- Xanthine [extracellular space] ⇌ Xanthine [cytosol]. Xanthine reversible transport, encoded by NZ_JVGP01000037_1_129.

Genes: NZ_JVGP01000036_1_17, NZ_JVGP01000036_1_18, NZ_JVGP01000036_1_19, NZ_JVGP01000008_1_16, NZ_JVGP01000012_1_17, NZ_JVGP01000012_1_65, NZ_JVGP01000013_1_64, NZ_JVGP01000016_1_62, NZ_JVGP01000033_1_125, NZ_JVGP01000022_1_38, NZ_JVGP01000036_1_46, NZ_JVGP01000036_1_22, NZ_JVGP01000008_1_68, NZ_JVGP01000008_1_69, NZ_JVGP01000033_1_110, NZ_JVGP01000033_1_118, NZ_JVGP01000003_1_25, NZ_JVGP01000008_1_78, NZ_JVGP01000008_1_17, NZ_JVGP01000037_1_129